C_beijerinckii_13821 (DriesClose/Validation-PaRMMoSaHN): 4-hydroxy-2(1H)-quinolone biosynthesis
Organism: an organism or community that the file does not name
4 reactions and 5 genes.

reaction | equation | compartment | EC | gene rule | PMID
chorismate pyruvate-lyase (amino-accepting; anthranilate-forming) | NH3 + Chorismate => H2O + H+ + Pyruvate + Anthranilate | cytosol | 4.1.3.27 | (EGBHEG_10810 or EGBHEG_22295) and (EGBHEG_10815 or EGBHEG_22290) | -
Anthranilate:CoA ligase (AMP-forming) | ATP + CoA + Anthranilate => PPi + AMP + Anthranilyl-CoA | cytosol | 6.2.1.32 | EGBHEG_01720 | -
Chorismate pyruvate-lyase (amino-accepting) | L-Glutamine + Chorismate => H+ + Pyruvate + L-Glutamate + Anthranilate | cytosol | 4.1.3.27 | (EGBHEG_10810 or EGBHEG_22295) and (EGBHEG_10815 or EGBHEG_22290) | -
N-Methylanthranilate:CoA ligase (AMP-forming) | ATP + CoA + N-Methylanthranilate => PPi + AMP + N-Methylanthraniloyl-CoA | cytosol | 6.2.1.32 | EGBHEG_01720 | -

Genes: EGBHEG_01720, EGBHEG_10810, EGBHEG_22295, EGBHEG_10815, EGBHEG_22290